Cardiolipin Biosynthesis CL(i-12:0/i-14:0/i-13:0/i-18:0) (SMP0051847, PW052755)

Organism: Homo sapiens
Category: Disease

Description:
Cardiolipin (CL) is an important component of the inner mitochondrial membrane where it constitutes about 20% of the total lipid composition. It is essential for the optimal function of numerous enzymes that are involved in mitochondrial energy metabolism. (Wikipedia) Cardiolipin biosynthesis occurs mainly in the mitochondria, but there also exists an alternative synthesis route for CDP-diacylglycerol that takes place in the endoplasmic reticulum. This second route may supplement this pathway. All membrane-localized enzymes are coloured dark green in the image. First, dihydroxyacetone phosphate (or glycerone phosphate) from glycolysis is used by the cytosolic enzyme glycerol-3-phosphate dehydrogenase [NAD(+)] to synthesize sn-glycerol 3-phosphate. Second, the mitochondrial outer membrane enzyme glycerol-3-phosphate acyltransferase esterifies an acyl-group to the sn-1 position of sn-glycerol 3-phosphate to form 1-acyl-sn-glycerol 3-phosphate (lysophosphatidic acid or LPA). Third, the enzyme 1-acyl-sn-glycerol-3-phosphate acyltransferase converts LPA into phosphatidic acid (PA or 1,2-diacyl-sn-glycerol 3-phosphate) by esterifying an acyl-group to the sn-2 position of the glycerol backbone. PA is then transferred to the inner mitochondrial membrane to continue cardiolipin synthesis. Fourth, magnesium-dependent phosphatidate cytidylyltransferase catalyzes the conversion of PA into CDP-diacylglycerol. Fifth, CDP-diacylglycerol--glycerol-3-phosphate 3-phosphatidyltransferase synthesizes phosphatidylglycerophosphate (PGP). Sixth, phosphatidylglycerophosphatase and protein-tyrosine phosphatase dephosphorylates PGP to form phosphatidylglycerol (PG). Last, cardiolipin synthase catalyzes the synthesis of cardiolipin by transferring a phosphatidyl group from a second CDP-diacylglycerol to PG. It requires a divalent metal cation cofactor. Newly synthesized cardiolipins undergo remodeling, a process carried out by the enzyme tafazzin. A mutated tafazzin gene disrupts this post-synthetic remodeling and causes Barth syndrome (BTHS), an X-linked human disease (PMID: 16973164). BTHS patients seem to lack acyl specificity and consequently, many potential cardiolipin species can exist (PMID: 16226238).

Proteins:
Phosphatidate cytidylyltransferase 2 (CDS2, O95674); Cardiolipin synthase (CRLS1, Q9UJA2); CDP-diacylglycerol--glycerol-3-phosphate 3-phosphatidyltransferase, mitochondrial (PGS1, Q32NB8); Glycerol-3-phosphate acyltransferase 1, mitochondrial (GPAM, Q9HCL2); Glycerol-3-phosphate dehydrogenase [NAD(+)], cytoplasmic (GPD1, P21695); Phosphatidylglycerophosphatase and protein-tyrosine phosphatase 1 (PTPMT1, Q8WUK0); 1-acyl-sn-glycerol-3-phosphate acyltransferase epsilon (AGPAT5, Q9NUQ2)

Metabolites:
CDP-DG(i-12:0/i-14:0); CDP-DG(i-13:0/i-18:0); CL(i-12:0/i-14:0/i-13:0/i-18:0); Coenzyme A; Cytidine monophosphate; Cytidine triphosphate; Dihydroxyacetone phosphate; Glycerol 3-phosphate; Hydrogen Ion; Isododecanoyl-CoA; Isotetradecanoyl-CoA; LPA(i-12:0/0:0); NAD; NADH; PA(i-12:0/i-14:0); PG(i-12:0/i-14:0); PGP(i-12:0/i-14:0); Phosphate; Pyrophosphate; Water

Reactions:
1. NADH + Dihydroxyacetone phosphate + Hydrogen Ion => NAD + Glycerol 3-phosphate; enzyme: Glycerol-3-phosphate dehydrogenase [NAD(+)], cytoplasmic (GPD1)
2. Isododecanoyl-CoA + Glycerol 3-phosphate => Coenzyme A + LPA(i-12:0/0:0); enzyme: Glycerol-3-phosphate acyltransferase 1, mitochondrial (GPAM)
3. LPA(i-12:0/0:0) + Isotetradecanoyl-CoA => Coenzyme A + PA(i-12:0/i-14:0); enzyme: 1-acyl-sn-glycerol-3-phosphate acyltransferase epsilon (AGPAT5)
4. PA(i-12:0/i-14:0) + Cytidine triphosphate => Pyrophosphate + CDP-DG(i-12:0/i-14:0); enzyme: Phosphatidate cytidylyltransferase 2 (CDS2); EC 2.7.7.41
5. Glycerol 3-phosphate + CDP-DG(i-12:0/i-14:0) => Cytidine monophosphate + PGP(i-12:0/i-14:0); enzyme: CDP-diacylglycerol--glycerol-3-phosphate 3-phosphatidyltransferase, mitochondrial (PGS1); EC 2.7.8.5
6. PGP(i-12:0/i-14:0) + Water => PG(i-12:0/i-14:0) + Phosphate; enzyme: Phosphatidylglycerophosphatase and protein-tyrosine phosphatase 1 (PTPMT1)
7. CDP-DG(i-13:0/i-18:0) + PG(i-12:0/i-14:0) => Cytidine monophosphate + CL(i-12:0/i-14:0/i-13:0/i-18:0); enzyme: Cardiolipin synthase (CRLS1)

Linked pathways:
Glycolysis via Dihydroxyacetone phosphate

References:
PMID 16678169, PMID 21173190, PMID 22409430, PMID 18238778, PMID 16460752, PMID 24549054, PMID 7772607, PMID 14702039, PMID 17974005